Pathway: Biosynthesis of amino acids - Massilia antarctica
KEGG pathway manc01230
Organism: Massilia antarctica (Prokaryotes > Bacteria > Betaproteobacteria > Massilia)
Projected from a reference pathway through KEGG orthologs, so not all of it need apply to this organism.
Class: Pathway map

This map presents a modular architecture of the biosynthesis pathways of twenty amino acids, which may be viewed as consisting of the core part and its extensions. The core part is the KEGG module for conversion of three-carbon compounds from glyceraldehyde-3P to pyruvate, together with the pathways around serine and glycine. This KEGG module is the most conserved one in the KEGG MODULE database and is found in almost all the completely sequenced genomes. The extensions are the pathways containing the reaction modules RM001, RM033, RM032, and RM002 for biosynthesis of branched-chain amino acids (left) and basic amino acids (bottom), and the pathways for biosynthesis of histidine and aromatic amino acids (top right). It is interesting to note that the so-called essential amino acids that cannot be synthesized in human and other organisms generally appear in these extensions. Furthermore, the bottom extension of basic amino acids appears to be most divergent containing multiple pathways for lysine biosynthesis and multiple gene sets for arginine biosynthesis.

Valine/isoleucine biosynthesis, pyruvate => valine / 2-oxobutanoate => isoleucine (module M00019, complete in this genome)
(1) Pyruvate => (S)-2-Acetolactate. (S)-2-Acetolactate + CO2 <=> 2 Pyruvate (R00226, EC 2.2.1.6). Catalysed by acetolactate synthase I/II/III large subunit: IV454_13920, IV454_30910; acetolactate synthase I/III small subunit: ilvN (IV454_30905).
(2) (S)-2-Acetolactate <=> 3-Hydroxy-3-methyl-2-oxobutanoic acid (R05071, EC 1.1.1.86). Catalysed by ketol-acid reductoisomerase: ilvC (IV454_30900).
(3) 3-Hydroxy-3-methyl-2-oxobutanoic acid => (R)-2,3-Dihydroxy-3-methylbutanoate. (R)-2,3-Dihydroxy-3-methylbutanoate + NADP+ <=> 3-Hydroxy-3-methyl-2-oxobutanoic acid + NADPH + H+ (R04440, EC 1.1.1.86). Catalysed by ketol-acid reductoisomerase: ilvC.
  Alternative to steps 2-3: (S)-2-Acetolactate => (R)-2,3-Dihydroxy-3-methylbutanoate. (R)-2,3-Dihydroxy-3-methylbutanoate + NADP+ <=> (S)-2-Acetolactate + NADPH + H+ (R04439, EC 1.1.1.86). Catalysed by ketol-acid reductoisomerase: ilvC.
(4) (R)-2,3-Dihydroxy-3-methylbutanoate => 3-Methyl-2-oxobutanoic acid. (R)-2,3-Dihydroxy-3-methylbutanoate <=> 3-Methyl-2-oxobutanoic acid + H2O (R04441, EC 4.2.1.9). Catalysed by dihydroxy-acid dehydratase: ilvD (IV454_01685).
(5) 3-Methyl-2-oxobutanoic acid <=> L-Valine. L-Valine + 2-Oxoglutarate <=> 3-Methyl-2-oxobutanoic acid + L-Glutamate (R01214, EC 2.6.1.42). Catalysed by branched-chain amino acid aminotransferase: IV454_29690.
(6) New starting compound: 2-Oxobutanoate => (S)-2-Aceto-2-hydroxybutanoate. Pyruvate + 2-Oxobutanoate <=> (S)-2-Aceto-2-hydroxybutanoate + CO2 (R08648, EC 2.2.1.6). Catalysed by acetolactate synthase I/II/III large subunit: IV454_13920, IV454_30910; acetolactate synthase I/III small subunit: ilvN.
(7) (S)-2-Aceto-2-hydroxybutanoate <=> (R)-3-Hydroxy-3-methyl-2-oxopentanoate (R05069, EC 1.1.1.86). Catalysed by ketol-acid reductoisomerase: ilvC.
(8) (R)-3-Hydroxy-3-methyl-2-oxopentanoate => (R)-2,3-Dihydroxy-3-methylpentanoate. (R)-2,3-Dihydroxy-3-methylpentanoate + NADP+ <=> (R)-3-Hydroxy-3-methyl-2-oxopentanoate + NADPH + H+ (R05068, EC 1.1.1.86). Catalysed by ketol-acid reductoisomerase: ilvC.
(9) (R)-2,3-Dihydroxy-3-methylpentanoate => (S)-3-Methyl-2-oxopentanoic acid. (R)-2,3-Dihydroxy-3-methylpentanoate <=> (S)-3-Methyl-2-oxopentanoic acid + H2O (R05070, EC 4.2.1.9). Catalysed by dihydroxy-acid dehydratase: ilvD.
(10) (S)-3-Methyl-2-oxopentanoic acid <=> L-Isoleucine. L-Isoleucine + 2-Oxoglutarate <=> (S)-3-Methyl-2-oxopentanoic acid + L-Glutamate (R02199, EC 2.6.1.42). Catalysed by branched-chain amino acid aminotransferase: IV454_29690.

Lysine biosynthesis, succinyl-DAP pathway, aspartate => lysine (module M00016, complete in this genome)
(1) L-Aspartate => 4-Phospho-L-aspartate. ATP + L-Aspartate <=> ADP + 4-Phospho-L-aspartate (R00480, EC 2.7.2.4). Catalysed by aspartate kinase: IV454_20770.
(2) 4-Phospho-L-aspartate => L-Aspartate 4-semialdehyde. L-Aspartate 4-semialdehyde + Orthophosphate + NADP+ <=> 4-Phospho-L-aspartate + NADPH + H+ (R02291, EC 1.2.1.11). Catalysed by aspartate-semialdehyde dehydrogenase: asd (IV454_32060).
(3) L-Aspartate 4-semialdehyde => (2S,4S)-4-Hydroxy-2,3,4,5-tetrahydrodipicolinate. L-Aspartate 4-semialdehyde + Pyruvate <=> (2S,4S)-4-Hydroxy-2,3,4,5-tetrahydrodipicolinate + H2O (R10147, EC 4.3.3.7). Catalysed by 4-hydroxy-tetrahydrodipicolinate synthase: IV454_00100, IV454_32470.
(4) (2S,4S)-4-Hydroxy-2,3,4,5-tetrahydrodipicolinate => 2,3,4,5-Tetrahydrodipicolinate. 2,3,4,5-Tetrahydrodipicolinate + NAD+ + H2O <=> (2S,4S)-4-Hydroxy-2,3,4,5-tetrahydrodipicolinate + NADH + H+ (R04198, EC 1.17.1.8). Catalysed by 4-hydroxy-tetrahydrodipicolinate reductase: dapB (IV454_05275). Alternatively: 2,3,4,5-Tetrahydrodipicolinate + NADP+ + H2O <=> (2S,4S)-4-Hydroxy-2,3,4,5-tetrahydrodipicolinate + NADPH + H+ (R04199, EC 1.17.1.8). Catalysed by 4-hydroxy-tetrahydrodipicolinate reductase: dapB.
(5) 2,3,4,5-Tetrahydrodipicolinate => N-Succinyl-2-L-amino-6-oxoheptanedioate. Succinyl-CoA + 2,3,4,5-Tetrahydrodipicolinate + H2O <=> CoA + N-Succinyl-2-L-amino-6-oxoheptanedioate (R04365, EC 2.3.1.117). Catalysed by 2,3,4,5-tetrahydropyridine-2,6-dicarboxylate N-succinyltransferase: dapD (IV454_30225).
(6) N-Succinyl-2-L-amino-6-oxoheptanedioate => N-Succinyl-LL-2,6-diaminoheptanedioate. N-Succinyl-LL-2,6-diaminoheptanedioate + 2-Oxoglutarate <=> N-Succinyl-2-L-amino-6-oxoheptanedioate + L-Glutamate (R04475, EC 2.6.1.17). Catalysed by N-succinyldiaminopimelate aminotransferase: IV454_30220.
(7) N-Succinyl-LL-2,6-diaminoheptanedioate => LL-2,6-Diaminoheptanedioate. N-Succinyl-LL-2,6-diaminoheptanedioate + H2O <=> Succinate + LL-2,6-Diaminoheptanedioate (R02734, EC 3.5.1.18). Catalysed by succinyl-diaminopimelate desuccinylase: dapE (IV454_30240).
(8) LL-2,6-Diaminoheptanedioate <=> meso-2,6-Diaminoheptanedioate (R02735, EC 5.1.1.7). Catalysed by diaminopimelate epimerase: dapF (IV454_09575).
(9) meso-2,6-Diaminoheptanedioate => L-Lysine. meso-2,6-Diaminoheptanedioate <=> L-Lysine + CO2 (R00451, EC 4.1.1.20). Catalysed by diaminopimelate decarboxylase: lysA (IV454_10610).

Histidine biosynthesis, PRPP => histidine (module M00026, complete in this genome)
(1) 5-Phospho-alpha-D-ribose 1-diphosphate => 1-(5-Phospho-D-ribosyl)-ATP. 1-(5-Phospho-D-ribosyl)-ATP + Diphosphate <=> ATP + 5-Phospho-alpha-D-ribose 1-diphosphate (R01071, EC 2.4.2.17). Catalysed by ATP phosphoribosyltransferase: IV454_06935; ATP phosphoribosyltransferase regulatory subunit: IV454_31155.
(2) 1-(5-Phospho-D-ribosyl)-ATP => Phosphoribosyl-AMP. 1-(5-Phospho-D-ribosyl)-ATP + H2O <=> Phosphoribosyl-AMP + Diphosphate (R04035, EC 3.6.1.31). Catalysed by phosphoribosyl-ATP pyrophosphohydrolase: IV454_06890.
(3) Phosphoribosyl-AMP => 5-(5-Phospho-D-ribosylaminoformimino)-1-(5-phosphoribosyl)-imidazole-4-carboxamide. Phosphoribosyl-AMP + H2O <=> 5-(5-Phospho-D-ribosylaminoformimino)-1-(5-phosphoribosyl)-imidazole-4-carboxamide (R04037, EC 3.5.4.19). Catalysed by phosphoribosyl-AMP cyclohydrolase: hisI (IV454_06895).
(4) 5-(5-Phospho-D-ribosylaminoformimino)-1-(5-phosphoribosyl)-imidazole-4-carboxamide <=> N-(5'-Phospho-D-1'-ribulosylformimino)-5-amino-1-(5''-phospho-D-ribosyl)-4-imidazolecarboxamide (R04640, EC 5.3.1.16). Catalysed by phosphoribosylformimino-5-aminoimidazole carboxamide ribotide isomerase: hisA (IV454_06905).
(5) N-(5'-Phospho-D-1'-ribulosylformimino)-5-amino-1-(5''-phospho-D-ribosyl)-4-imidazolecarboxamide => D-erythro-1-(Imidazol-4-yl)glycerol 3-phosphate. N-(5'-Phospho-D-1'-ribulosylformimino)-5-amino-1-(5''-phospho-D-ribosyl)-4-imidazolecarboxamide + L-Glutamine <=> D-erythro-1-(Imidazol-4-yl)glycerol 3-phosphate + 1-(5'-Phosphoribosyl)-5-amino-4-imidazolecarboxamide + L-Glutamate (R04558, EC 4.3.2.10). Catalysed by imidazole glycerol-phosphate synthase subunit HisF: hisF (IV454_06900); imidazole glycerol-phosphate synthase subunit HisH: hisH (IV454_06910).
(6) D-erythro-1-(Imidazol-4-yl)glycerol 3-phosphate => 3-(Imidazol-4-yl)-2-oxopropyl phosphate. D-erythro-1-(Imidazol-4-yl)glycerol 3-phosphate <=> 3-(Imidazol-4-yl)-2-oxopropyl phosphate + H2O (R03457, EC 4.2.1.19). Catalysed by imidazoleglycerol-phosphate dehydratase: hisB (IV454_06915).
(7) 3-(Imidazol-4-yl)-2-oxopropyl phosphate => L-Histidinol phosphate. L-Histidinol phosphate + 2-Oxoglutarate <=> 3-(Imidazol-4-yl)-2-oxopropyl phosphate + L-Glutamate (R03243, EC 2.6.1.9). Catalysed by histidinol-phosphate aminotransferase: IV454_06920, IV454_16515.
(8) L-Histidinol phosphate => L-Histidinol. L-Histidinol phosphate + H2O <=> L-Histidinol + Orthophosphate (R03013, EC 3.1.3.15). Catalysed by histidinol-phosphatase: IV454_04555.
(9) L-Histidinol => L-Histidinal. L-Histidinol + NAD+ <=> L-Histidinal + NADH + H+ (R03012, EC 1.1.1.23). Catalysed by histidinol dehydrogenase: hisD (IV454_06930).
(10) L-Histidinal => L-Histidine. L-Histidinal + H2O + NAD+ <=> L-Histidine + NADH + H+ (R01163, EC 1.1.1.23). Catalysed by histidinol dehydrogenase: hisD.

Shikimate pathway, phosphoenolpyruvate + erythrose-4P => chorismate (module M00022, complete in this genome)
(1) Phosphoenolpyruvate + D-Erythrose 4-phosphate => 2-Dehydro-3-deoxy-D-arabino-heptonate 7-phosphate. Phosphoenolpyruvate + D-Erythrose 4-phosphate + H2O <=> 2-Dehydro-3-deoxy-D-arabino-heptonate 7-phosphate + Orthophosphate (R01826, EC 2.5.1.54). Catalysed by 3-deoxy-7-phosphoheptulonate synthase: IV454_02680, aroG (IV454_14780), IV454_29030.
(2) 2-Dehydro-3-deoxy-D-arabino-heptonate 7-phosphate => 3-Dehydroquinate. 2-Dehydro-3-deoxy-D-arabino-heptonate 7-phosphate <=> 3-Dehydroquinate + Orthophosphate (R03083, EC 4.2.3.4). Catalysed by shikimate kinase / 3-dehydroquinate synthase: aroB (IV454_10660).
(3) 3-Dehydroquinate => 3-Dehydroshikimate. 3-Dehydroquinate <=> 3-Dehydroshikimate + H2O (R03084, EC 4.2.1.10). Catalysed by 3-dehydroquinate dehydratase II: aroQ (IV454_03200).
(4) 3-Dehydroshikimate => Shikimate. Shikimate + NADP+ <=> 3-Dehydroshikimate + NADPH + H+ (R02413, EC 1.1.1.25). Catalysed by shikimate dehydrogenase: aroE (IV454_03160).
(5) Shikimate => Shikimate 3-phosphate. ATP + Shikimate <=> ADP + Shikimate 3-phosphate (R02412, EC 2.7.1.71). Catalysed by shikimate kinase / 3-dehydroquinate synthase: aroB.
(6) Shikimate 3-phosphate => 5-O-(1-Carboxyvinyl)-3-phosphoshikimate. Phosphoenolpyruvate + Shikimate 3-phosphate <=> Orthophosphate + 5-O-(1-Carboxyvinyl)-3-phosphoshikimate (R03460, EC 2.5.1.19). Catalysed by 3-phosphoshikimate 1-carboxyvinyltransferase: aroA (IV454_16525).
(7) 5-O-(1-Carboxyvinyl)-3-phosphoshikimate => Chorismate. 5-O-(1-Carboxyvinyl)-3-phosphoshikimate <=> Chorismate + Orthophosphate (R01714, EC 4.2.3.5). Catalysed by chorismate synthase: aroC (IV454_22800).

Tryptophan biosynthesis, chorismate => tryptophan (module M00023, complete in this genome)
(1) Chorismate => Anthranilate. Chorismate + Ammonia <=> Anthranilate + Pyruvate + H2O (R00985, EC 4.1.3.27). Catalysed by anthranilate synthase component I: IV454_12185; anthranilate synthase component II: IV454_12180. Alternatively: Chorismate + L-Glutamine <=> Anthranilate + Pyruvate + L-Glutamate (R00986, EC 4.1.3.27). Catalysed by anthranilate synthase component I: IV454_12185; anthranilate synthase component II: IV454_12180.
(2) Anthranilate => N-(5-Phospho-D-ribosyl)anthranilate. N-(5-Phospho-D-ribosyl)anthranilate + Diphosphate <=> Anthranilate + 5-Phospho-alpha-D-ribose 1-diphosphate (R01073, EC 2.4.2.18). Catalysed by anthranilate phosphoribosyltransferase: trpD (IV454_12175).
(3) N-(5-Phospho-D-ribosyl)anthranilate <=> 1-(2-Carboxyphenylamino)-1-deoxy-D-ribulose 5-phosphate (R03509, EC 5.3.1.24). Catalysed by phosphoribosylanthranilate isomerase: IV454_32045.
(4) 1-(2-Carboxyphenylamino)-1-deoxy-D-ribulose 5-phosphate => Indoleglycerol phosphate. 1-(2-Carboxyphenylamino)-1-deoxy-D-ribulose 5-phosphate <=> Indoleglycerol phosphate + CO2 + H2O (R03508, EC 4.1.1.48). Catalysed by indole-3-glycerol phosphate synthase: trpC (IV454_12165).
(5) Indoleglycerol phosphate => L-Tryptophan. L-Serine + Indoleglycerol phosphate <=> L-Tryptophan + D-Glyceraldehyde 3-phosphate + H2O (R02722, EC 4.2.1.20). Catalysed by tryptophan synthase alpha chain: IV454_32035; tryptophan synthase beta chain: trpB (IV454_32040).

Glycolysis, core module involving three-carbon compounds (module M00002, complete in this genome)
(1) Glycerone phosphate <=> D-Glyceraldehyde 3-phosphate. D-Glyceraldehyde 3-phosphate <=> Glycerone phosphate (R01015, EC 5.3.1.1). Catalysed by triosephosphate isomerase (TIM): IV454_30695.
(2) D-Glyceraldehyde 3-phosphate <=> 3-Phospho-D-glyceroyl phosphate. D-Glyceraldehyde 3-phosphate + Orthophosphate + NAD+ <=> 3-Phospho-D-glyceroyl phosphate + NADH + H+ (R01061, EC 1.2.1.12). Catalysed by glyceraldehyde 3-phosphate dehydrogenase (phosphorylating): gap (IV454_14730).
(3) 3-Phospho-D-glyceroyl phosphate <=> 3-Phospho-D-glycerate. ATP + 3-Phospho-D-glycerate <=> ADP + 3-Phospho-D-glyceroyl phosphate (R01512, EC 2.7.2.3). Catalysed by phosphoglycerate kinase: IV454_04320.
(4) 3-Phospho-D-glycerate <=> 2-Phospho-D-glycerate. 2-Phospho-D-glycerate <=> 3-Phospho-D-glycerate (R01518, EC 5.4.2.11). Catalysed by 2,3-bisphosphoglycerate-dependent phosphoglycerate mutase: gpmA (IV454_09415); 2,3-bisphosphoglycerate-dependent phosphoglycerate mutase: IV454_13190.
(5) 2-Phospho-D-glycerate <=> Phosphoenolpyruvate. 2-Phospho-D-glycerate <=> Phosphoenolpyruvate + H2O (R00658, EC 4.2.1.11). Catalysed by enolase 1/2/3: eno (IV454_00250).
(6) Phosphoenolpyruvate => Pyruvate. ATP + Pyruvate <=> ADP + Phosphoenolpyruvate (R00200, EC 2.7.1.40). Catalysed by pyruvate kinase: pyk (IV454_04315).

Threonine biosynthesis, aspartate => homoserine => threonine (module M00018, complete in this genome)
(1) L-Aspartate => 4-Phospho-L-aspartate. Reaction R00480 (IV454_20770), as in step 1 of module M00016.
(2) 4-Phospho-L-aspartate => L-Aspartate 4-semialdehyde. Reaction R02291 (asd), as in step 2 of module M00016.
(3) L-Aspartate 4-semialdehyde => L-Homoserine. L-Homoserine + NAD+ <=> L-Aspartate 4-semialdehyde + NADH + H+ (R01773, EC 1.1.1.3). Catalysed by homoserine dehydrogenase: IV454_31825. Alternatively: L-Homoserine + NADP+ <=> L-Aspartate 4-semialdehyde + NADPH + H+ (R01775, EC 1.1.1.3). Catalysed by homoserine dehydrogenase: IV454_31825.
(4) L-Homoserine => O-Phospho-L-homoserine. ATP + L-Homoserine <=> ADP + O-Phospho-L-homoserine (R01771, EC 2.7.1.39). Catalysed by homoserine kinase type II: IV454_13405.
(5) O-Phospho-L-homoserine => L-Threonine. O-Phospho-L-homoserine + H2O <=> L-Threonine + Orthophosphate (R01466, EC 4.2.3.1). Catalysed by threonine synthase: IV454_24860.

Pentose phosphate pathway, non-oxidative phase, fructose-6P => ribose-5P (module M00007, complete in this genome)
(1) D-Fructose 6-phosphate + D-Glyceraldehyde 3-phosphate <=> D-Erythrose 4-phosphate + D-Xylulose 5-phosphate (R01067, EC 2.2.1.1). Catalysed by transketolase: tkt (IV454_14725).
(2) D-Erythrose 4-phosphate + D-Fructose 6-phosphate <=> Sedoheptulose 7-phosphate + D-Glyceraldehyde 3-phosphate. Sedoheptulose 7-phosphate + D-Glyceraldehyde 3-phosphate <=> D-Erythrose 4-phosphate + D-Fructose 6-phosphate (R08575, EC 2.2.1.2). Catalysed by transaldolase: tal (IV454_14245), tal (IV454_15430).
(3) Sedoheptulose 7-phosphate + D-Glyceraldehyde 3-phosphate <=> D-Ribose 5-phosphate + D-Xylulose 5-phosphate (R01641, EC 2.2.1.1). Catalysed by transketolase: tkt.
(4) D-Xylulose 5-phosphate <=> D-Ribulose 5-phosphate. D-Ribulose 5-phosphate <=> D-Xylulose 5-phosphate (R01529, EC 5.1.3.1). Catalysed by ribulose-phosphate 3-epimerase: rpe (IV454_12210).
(5) D-Ribulose 5-phosphate <=> D-Ribose 5-phosphate. D-Ribose 5-phosphate <=> D-Ribulose 5-phosphate (R01056, EC 5.3.1.6). Catalysed by ribose 5-phosphate isomerase A: rpiA (IV454_00395).

Serine biosynthesis, glycerate-3P => serine (module M00020, complete in this genome)
(1) 3-Phospho-D-glycerate <=> 3-Phosphonooxypyruvate. 3-Phospho-D-glycerate + NAD+ <=> 3-Phosphonooxypyruvate + NADH + H+ (R01513, EC 1.1.1.95). Catalysed by D-3-phosphoglycerate dehydrogenase / 2-oxoglutarate reductase: IV454_06560.
(2) 3-Phosphonooxypyruvate <=> O-Phospho-L-serine. O-Phospho-L-serine + 2-Oxoglutarate <=> 3-Phosphonooxypyruvate + L-Glutamate (R04173, EC 2.6.1.52). Catalysed by phosphoserine aminotransferase: serC (IV454_16505).
(3) O-Phospho-L-serine => L-Serine. O-Phospho-L-serine + H2O <=> L-Serine + Orthophosphate (R00582, EC 3.1.3.3). Catalysed by phosphoserine phosphatase: serB (IV454_22340).

Phenylalanine biosynthesis, chorismate => phenylpyruvate => phenylalanine (module M00024, complete in this genome)
(1) Chorismate <=> Prephenate (R01715, EC 5.4.99.5). Catalysed by chorismate mutase / prephenate dehydratase: pheA (IV454_16510).
(2) Prephenate => Phenylpyruvate. Prephenate <=> Phenylpyruvate + H2O + CO2 (R01373, EC 4.2.1.51). Catalysed by chorismate mutase / prephenate dehydratase: pheA.
(3) Phenylpyruvate => L-Phenylalanine. L-Phenylalanine + 2-Oxoglutarate <=> Phenylpyruvate + L-Glutamate (R00694, EC 2.6.1.57, 2.6.1.9). Catalysed by histidinol-phosphate aminotransferase: IV454_06920, IV454_16515; aromatic-amino-acid transaminase: IV454_31125.

Tyrosine biosynthesis, chorismate => HPP => tyrosine (module M00025, complete in this genome)
(1) Chorismate => Prephenate. Reaction R01715 (pheA), as in step 1 of module M00024.
(2) Prephenate => 3-(4-Hydroxyphenyl)pyruvate. Prephenate + NAD+ <=> 3-(4-Hydroxyphenyl)pyruvate + CO2 + NADH + H+ (R01728, EC 1.3.1.12). Catalysed by prephenate dehydrogenase: IV454_16520.
(3) 3-(4-Hydroxyphenyl)pyruvate => L-Tyrosine. L-Tyrosine + 2-Oxoglutarate <=> 3-(4-Hydroxyphenyl)pyruvate + L-Glutamate (R00734, EC 2.6.1.57, 2.6.1.9). Catalysed by histidinol-phosphate aminotransferase: IV454_06920, IV454_16515; aromatic-amino-acid transaminase: IV454_31125.

Citrate cycle, first carbon oxidation, oxaloacetate => 2-oxoglutarate (module M00010, complete in this genome)
(1) Oxaloacetate + Acetyl-CoA => Citrate. Citrate + CoA <=> Acetyl-CoA + H2O + Oxaloacetate (R00351, EC 2.3.3.1, 2.3.3.5). Catalysed by citrate synthase: IV454_31405; 2-methylcitrate synthase: prpC (IV454_17200).
(2) Citrate => Isocitrate. Citrate <=> cis-Aconitate + H2O (R01325, EC 4.2.1.3). Catalysed by aconitate hydratase A / 2-methylisocitrate dehydratase: acnA (IV454_31455). Then: Isocitrate <=> cis-Aconitate + H2O (R01900, EC 4.2.1.3). Catalysed by aconitate hydratase A / 2-methylisocitrate dehydratase: acnA. Alternatively: Citrate <=> Isocitrate (R01324, EC 4.2.1.3). Catalysed by aconitate hydratase A / 2-methylisocitrate dehydratase: acnA.
(3) Isocitrate => 2-Oxoglutarate. Isocitrate + NADP+ <=> Oxalosuccinate + NADPH + H+ (R01899, EC 1.1.1.42). Catalysed by isocitrate dehydrogenase: icd (IV454_17115). Then: Oxalosuccinate <=> 2-Oxoglutarate + CO2 (R00268, EC 1.1.1.42). Catalysed by isocitrate dehydrogenase: icd. Alternatively: Isocitrate + NADP+ <=> 2-Oxoglutarate + CO2 + NADPH + H+ (R00267, EC 1.1.1.42). Catalysed by isocitrate dehydrogenase: icd.

Proline biosynthesis, glutamate => proline (module M00015, complete in this genome)
(1) L-Glutamate => L-Glutamyl 5-phosphate. ATP + L-Glutamate <=> ADP + L-Glutamyl 5-phosphate (R00239, EC 2.7.2.11). Catalysed by glutamate 5-kinase: IV454_14575.
(2) L-Glutamyl 5-phosphate => L-Glutamate 5-semialdehyde. L-Glutamate 5-semialdehyde + Orthophosphate + NADP+ <=> L-Glutamyl 5-phosphate + NADPH + H+ (R03313, EC 1.2.1.41). Catalysed by glutamate-5-semialdehyde dehydrogenase: IV454_05215.
(3) L-Glutamate 5-semialdehyde => (S)-1-Pyrroline-5-carboxylate. L-Glutamate 5-semialdehyde <=> (S)-1-Pyrroline-5-carboxylate + H2O (R03314). Non-enzymatic.
(4) (S)-1-Pyrroline-5-carboxylate => L-Proline. L-Proline + NADP+ <=> (S)-1-Pyrroline-5-carboxylate + NADPH + H+ (R01251, EC 1.5.1.2). Catalysed by pyrroline-5-carboxylate reductase: IV454_13580.

Arginine biosynthesis, ornithine => arginine (module M00844, complete in this genome)
(1) Carbamoyl phosphate + L-Ornithine => L-Citrulline. Carbamoyl phosphate + L-Ornithine <=> Orthophosphate + L-Citrulline (R01398, EC 2.1.3.3). Catalysed by ornithine carbamoyltransferase: argF (IV454_17460).
(2) L-Citrulline + L-Aspartate => N-(L-Arginino)succinate. ATP + L-Citrulline + L-Aspartate <=> AMP + Diphosphate + N-(L-Arginino)succinate (R01954, EC 6.3.4.5). Catalysed by argininosuccinate synthase: IV454_17455.
(3) N-(L-Arginino)succinate => L-Arginine + Fumarate. N-(L-Arginino)succinate <=> Fumarate + L-Arginine (R01086, EC 4.3.2.1). Catalysed by argininosuccinate lyase: argH (IV454_03590).

Cysteine biosynthesis, serine => cysteine (module M00021, complete in this genome)
(1) L-Serine => O-Acetyl-L-serine. L-Serine + Acetyl-CoA <=> O-Acetyl-L-serine + CoA (R00586, EC 2.3.1.30). Catalysed by serine O-acetyltransferase: IV454_00605, IV454_11170, cysE (IV454_20675).
(2) O-Acetyl-L-serine + Hydrogen sulfide => L-Cysteine. O-Acetyl-L-serine + Hydrogen sulfide <=> L-Cysteine + Acetate (R00897, EC 2.5.1.47). Catalysed by cysteine synthase: cysK (IV454_04190).

Cysteine biosynthesis, homocysteine + serine => cysteine (module M00338, complete in this genome)
(1) L-Serine + L-Homocysteine => L-Cystathionine. L-Serine + L-Homocysteine <=> L-Cystathionine + H2O (R01290, EC 4.2.1.22). Catalysed by cystathionine beta-synthase: IV454_17185.
(2) L-Cystathionine => L-Cysteine. L-Cystathionine + H2O <=> L-Cysteine + Ammonia + 2-Oxobutanoate (R01001, EC 4.4.1.1). Catalysed by cystathionine gamma-lyase: IV454_17180.

Methionine biosynthesis, aspartate => homoserine => methionine (module M00017, partly present)
(1) L-Aspartate => 4-Phospho-L-aspartate. Reaction R00480 (IV454_20770), as in step 1 of module M00016.
(2) 4-Phospho-L-aspartate => L-Aspartate 4-semialdehyde. Reaction R02291 (asd), as in step 2 of module M00016.
(3) L-Aspartate 4-semialdehyde => L-Homoserine. Reaction R01773 (IV454_31825), as in step 3 of module M00018. Alternatively: Reaction R01775 (IV454_31825), as in step 3 of module M00018.
(4) L-Homoserine => O-Succinyl-L-homoserine. Succinyl-CoA + L-Homoserine <=> CoA + O-Succinyl-L-homoserine (R01777, EC 2.3.1.46). Catalysed by homoserine O-acetyltransferase/O-succinyltransferase: IV454_12810.
(5) O-Succinyl-L-homoserine => L-Cystathionine. Reaction R03260. No gene is listed for this step.
(6) From the product of step 3: L-Homoserine => O-Phospho-L-homoserine. Reaction R01771 (IV454_13405), as in step 4 of module M00018.
(7) O-Phospho-L-homoserine => L-Cystathionine. Reaction R13363. No gene is listed for this step.
(8) L-Cystathionine => L-Homocysteine. L-Cystathionine + H2O <=> L-Homocysteine + Ammonia + Pyruvate (R01286, EC 4.4.1.13). Catalysed by cysteine-S-conjugate beta-lyase: IV454_22225.
(9) L-Homocysteine => L-Methionine. 5-Methyltetrahydrofolate + L-Homocysteine <=> Tetrahydrofolate + L-Methionine (R00946, EC 2.1.1.13). Catalysed by 5-methyltetrahydrofolate--homocysteine methyltransferase: metH (IV454_12975). Alternatively: 5-Methyltetrahydropteroyltri-L-glutamate + L-Homocysteine <=> Tetrahydropteroyltri-L-glutamate + L-Methionine (R04405, EC 2.1.1.14). Catalysed by 5-methyltetrahydropteroyltriglutamate--homocysteine methyltransferase: metE (IV454_08605).

Ornithine biosynthesis, glutamate => ornithine (module M00028, partly present)
(1) L-Glutamate => N-Acetyl-L-glutamate. Acetyl-CoA + L-Glutamate <=> CoA + N-Acetyl-L-glutamate (R00259, EC 2.3.1.1). Catalysed by glutamate N-acetyltransferase / amino-acid N-acetyltransferase: argJ (IV454_14070); amino-acid N-acetyltransferase: argA (IV454_00380).
(2) N-Acetyl-L-glutamate => N-Acetyl-L-glutamate 5-phosphate. ATP + N-Acetyl-L-glutamate <=> ADP + N-Acetyl-L-glutamate 5-phosphate (R02649, EC 2.7.2.8). Catalysed by acetylglutamate kinase: argB (IV454_08315).
(3) N-Acetyl-L-glutamate 5-phosphate => N-Acetyl-L-glutamate 5-semialdehyde. N-Acetyl-L-glutamate 5-semialdehyde + Orthophosphate + NADP+ <=> N-Acetyl-L-glutamate 5-phosphate + NADPH + H+ (R03443, EC 1.2.1.38). Catalysed by N-acetyl-gamma-glutamyl-phosphate reductase: IV454_13145.
(4) N-Acetyl-L-glutamate 5-semialdehyde => N-Acetylornithine. Reaction R02283. No gene is listed for this step.
(5) N-Acetylornithine => L-Ornithine. N-Acetylornithine + L-Glutamate <=> L-Ornithine + N-Acetyl-L-glutamate (R02282, EC 2.3.1.35). Catalysed by glutamate N-acetyltransferase / amino-acid N-acetyltransferase: argJ.

Isoleucine biosynthesis, pyruvate => 2-oxobutanoate (module M00535, partly present)
(1) Pyruvate => (R)-2-Methylmalate. Reaction R07399. No gene is listed for this step.
(2) (R)-2-Methylmalate => 2-Methylmaleate. (R)-2-Methylmalate <=> 2-Methylmaleate + H2O (R03896, EC 4.2.1.35). Catalysed by 3-isopropylmalate/(R)-2-methylmalate dehydratase large subunit: leuC (IV454_32080); 3-isopropylmalate/(R)-2-methylmalate dehydratase small subunit: leuD (IV454_32070).
(3) 2-Methylmaleate => D-erythro-3-Methylmalate. 2-Methylmaleate + H2O <=> D-erythro-3-Methylmalate (R03898, EC 4.2.1.35). Catalysed by 3-isopropylmalate/(R)-2-methylmalate dehydratase large subunit: leuC; 3-isopropylmalate/(R)-2-methylmalate dehydratase small subunit: leuD.
(4) D-erythro-3-Methylmalate => 2-Oxobutanoate. 2-Oxobutanoate + CO2 + NADH + H+ <=> D-erythro-3-Methylmalate + NAD+ (R00994, EC 1.1.1.85). Catalysed by 3-isopropylmalate dehydrogenase: leuB (IV454_32065).

Formaldehyde assimilation, ribulose monophosphate pathway (module M00345, partly present)
(1) D-Ribulose 5-phosphate + Formaldehyde <=> D-arabino-Hex-3-ulose 6-phosphate. Reaction R05338. No gene is listed for this step.
(2) D-arabino-Hex-3-ulose 6-phosphate <=> D-Fructose 6-phosphate. Reaction R05339. No gene is listed for this step.
(3) D-Fructose 6-phosphate <=> D-Fructose 1,6-bisphosphate. ATP + D-Fructose 6-phosphate <=> ADP + D-Fructose 1,6-bisphosphate (R00756, EC 2.7.1.11). Catalysed by ATP-dependent phosphofructokinase / diphosphate-dependent phosphofructokinase: IV454_04520.
(4) D-Fructose 1,6-bisphosphate <=> D-Glyceraldehyde 3-phosphate. D-Fructose 1,6-bisphosphate <=> Glycerone phosphate + D-Glyceraldehyde 3-phosphate (R01068, EC 4.1.2.13). Catalysed by fructose-bisphosphate aldolase, class II: IV454_04310; fructose-bisphosphate aldolase / 2-amino-3,7-dideoxy-D-threo-hept-6-ulosonate synthase: IV454_17575.

Further reactions
  L-Threonine => 2-Oxobutanoate. L-Threonine <=> 2-Oxobutanoate + Ammonia (R00996, EC 4.3.1.19). Catalysed by threonine dehydratase: ilvA (IV454_11015), IV454_17925; L-serine/L-threonine ammonia-lyase: IV454_31060.
  L-Methionine => S-Adenosyl-L-methionine. Orthophosphate + Diphosphate + S-Adenosyl-L-methionine <=> ATP + L-Methionine + H2O (R00177, EC 2.5.1.6). Catalysed by S-adenosylmethionine synthetase: IV454_09590.
  S-Adenosyl-L-homocysteine => S-Ribosyl-L-homocysteine. S-Adenosyl-L-homocysteine + H2O <=> S-Ribosyl-L-homocysteine + Adenine (R00194, EC 3.2.2.9). Catalysed by adenosylhomocysteine nucleosidase: IV454_08070.
  Prephenate => L-Arogenate. Oxaloacetate + L-Arogenate <=> L-Aspartate + Prephenate (R01731, EC 2.6.1.57). Catalysed by aromatic-amino-acid transaminase: IV454_31125.
  L-Arogenate => L-Phenylalanine. L-Arogenate <=> L-Phenylalanine + H2O + CO2 (R00691, EC 4.2.1.51). Catalysed by chorismate mutase / prephenate dehydratase: pheA.
  D-Ribose 5-phosphate => 5-Phospho-alpha-D-ribose 1-diphosphate. ATP + D-Ribose 5-phosphate <=> AMP + 5-Phospho-alpha-D-ribose 1-diphosphate (R01049, EC 2.7.6.1). Catalysed by ribose-phosphate pyrophosphokinase: IV454_10705.
  L-Aspartate 4-semialdehyde => L-2,4-Diaminobutanoate. L-Glutamate + L-Aspartate 4-semialdehyde <=> 2-Oxoglutarate + L-2,4-Diaminobutanoate (R06977, EC 2.6.1.76). Catalysed by diaminobutyrate-2-oxoglutarate transaminase: IV454_12580.
  3-Methyl-2-oxobutanoic acid => alpha-Isopropylmalate. alpha-Isopropylmalate + CoA <=> Acetyl-CoA + 3-Methyl-2-oxobutanoic acid + H2O (R01213, EC 2.3.3.13). Catalysed by 2-isopropylmalate synthase: leuA (IV454_28315), IV454_30885.
  alpha-Isopropylmalate => (2R,3S)-3-Isopropylmalate. (2R,3S)-3-Isopropylmalate <=> alpha-Isopropylmalate (R10170, EC 4.2.1.33). Catalysed by 3-isopropylmalate/(R)-2-methylmalate dehydratase large subunit: leuC; 3-isopropylmalate/(R)-2-methylmalate dehydratase small subunit: leuD.
  (2R,3S)-3-Isopropylmalate => 4-Methyl-2-oxopentanoate. (2R,3S)-3-Isopropylmalate + NAD+ <=> 4-Methyl-2-oxopentanoate + CO2 + NADH + H+ (R10052, EC 1.1.1.85). Catalysed by 3-isopropylmalate dehydrogenase: leuB.
  L-Aspartate => L-Asparagine. ATP + L-Aspartate + L-Glutamine + H2O <=> AMP + Diphosphate + L-Asparagine + L-Glutamate (R00578, EC 6.3.5.4). Catalysed by asparagine synthase (glutamine-hydrolysing): IV454_08975.
  L-Glutamate => L-Glutamine. ATP + L-Glutamate + Ammonia <=> ADP + Orthophosphate + L-Glutamine (R00253, EC 6.3.1.2). Catalysed by glutamine synthetase: IV454_04640, IV454_28145.
  L-Glutamine => L-Glutamate. 2 L-Glutamate + NADP+ <=> L-Glutamine + 2-Oxoglutarate + NADPH + H+ (R00114, EC 1.4.1.13). Catalysed by glutamate synthase (NADPH) large chain: IV454_06995; glutamate synthase (NADPH) small chain: IV454_06990.
  L-Threonine <=> Glycine. L-Threonine <=> Glycine + Acetaldehyde (R00751, EC 4.1.2.48). Catalysed by threonine aldolase: ltaE (IV454_30945).
  Glycine <=> L-Serine. 5,10-Methylenetetrahydrofolate + Glycine + H2O <=> Tetrahydrofolate + L-Serine (R00945, EC 2.1.2.1). Catalysed by glycine hydroxymethyltransferase: IV454_30130.
  L-Serine => Pyruvate. L-Serine <=> Pyruvate + Ammonia (R00220, EC 4.3.1.17, 4.3.1.19). Catalysed by L-serine dehydratase: IV454_24895; threonine dehydratase: ilvA, IV454_17925; L-serine/L-threonine ammonia-lyase: IV454_31060.
  2-Oxoglutarate <=> L-Glutamate. L-Alanine + 2-Oxoglutarate <=> Pyruvate + L-Glutamate (R00258, EC 2.6.1.2). Catalysed by alanine-synthesizing transaminase: IV454_31830.
  (S)-1-Pyrroline-5-carboxylate => L-Proline. L-Proline + NAD+ <=> (S)-1-Pyrroline-5-carboxylate + NADH + H+ (R01248, EC 1.5.1.2). Catalysed by pyrroline-5-carboxylate reductase: IV454_13580.
  O-Phospho-L-serine => L-Cysteine. O-Phospho-L-serine + Hydrogen sulfide <=> L-Cysteine + Orthophosphate (R07274, EC 2.5.1.47). Catalysed by cysteine synthase: cysK.
  O-Acetyl-L-serine => S-Sulfo-L-cysteine. O-Acetyl-L-serine + Thiosulfate <=> S-Sulfo-L-cysteine + Acetate (R03132, EC 2.5.1.144). Catalysed by S-sulfo-L-cysteine synthase (O-acetyl-L-serine-dependent): cysM (IV454_16575).
  L-Histidinol => L-Histidine. L-Histidinol + 2 NAD+ + H2O <=> L-Histidine + 2 NADH + 2 H+ (R01158, EC 1.1.1.23). Catalysed by histidinol dehydrogenase: hisD.
  L-Leucine <=> 4-Methyl-2-oxopentanoate. L-Leucine + 2-Oxoglutarate <=> 4-Methyl-2-oxopentanoate + L-Glutamate (R01090, EC 2.6.1.42). Catalysed by branched-chain amino acid aminotransferase: IV454_29690.

Modules complete in this genome
  Valine/isoleucine biosynthesis, pyruvate => valine / 2-oxobutanoate => isoleucine (M00019)
  Serine biosynthesis, glycerate-3P => serine (M00020)
  Cysteine biosynthesis, serine => cysteine (M00021)
  Shikimate pathway, phosphoenolpyruvate + erythrose-4P => chorismate (M00022)
  Tryptophan biosynthesis, chorismate => tryptophan (M00023)
  Phenylalanine biosynthesis, chorismate => phenylpyruvate => phenylalanine (M00024)
  Tyrosine biosynthesis, chorismate => HPP => tyrosine (M00025)
  Histidine biosynthesis, PRPP => histidine (M00026)
  Cysteine biosynthesis, homocysteine + serine => cysteine (M00338)
  Citrate cycle, first carbon oxidation, oxaloacetate => 2-oxoglutarate (M00010)
  Glycolysis, core module involving three-carbon compounds (M00002)
  PRPP biosynthesis, ribose-5P => PRPP (M00005)
  Pentose phosphate pathway, non-oxidative phase, fructose-6P => ribose-5P (M00007)
  Proline biosynthesis, glutamate => proline (M00015)
  Lysine biosynthesis, succinyl-DAP pathway, aspartate => lysine (M00016)
  Threonine biosynthesis, aspartate => homoserine => threonine (M00018)
  Isoleucine biosynthesis, threonine => 2-oxobutanoate => isoleucine (M00570)
  Leucine biosynthesis, 2-oxoisovalerate => 2-oxoisocaproate (M00432)
  Arginine biosynthesis, ornithine => arginine (M00844)
